Degradation of aromatic compounds - Streptococcus gwangjuensis
KEGG pathway sgw01220
Organism: Streptococcus gwangjuensis (Prokaryotes > Bacteria > Bacilli > Streptococcus)
Derived from the reference map by orthology, which does not show that the pathway is active here.
Class: Pathway map

Microorganisms are known to be capable of degrading diverse chemical substances including man-made chemicals in the environment that are mostly aromatic compounds. This diagram illustrates combination patterns of reaction modules for biodegradation of aromatic compounds, consisting of three main types of ring dihydroxylation modules, followed by meta- or ortho-cleavage modules, together with an optional preprocessing module for converting methyl group to carboxyl group on the aromatic ring.

## Reactions
Catechol => 2-Hydroxymuconate semialdehyde. Catechol + Oxygen <=> 2-Hydroxymuconate semialdehyde (R00816, EC 1.13.11.2). Catalysed by catechol 2,3-dioxygenase: D7D53_08695.
2-Hydroxymuconate <=> gamma-Oxalocrotonate (R03966, EC 5.3.2.6). Catalysed by 4-oxalocrotonate tautomerase: D7D53_04575.
Acetaldehyde => Acetyl-CoA. Acetaldehyde + CoA + NAD+ <=> Acetyl-CoA + NADH + H+ (R00228, EC 1.2.1.10). Catalysed by acetaldehyde dehydrogenase / alcohol dehydrogenase: D7D53_08255.
4-Methylcatechol => 2-Hydroxy-5-methyl-cis,cis-muconic semialdehyde. 4-Methylcatechol + Oxygen <=> 2-Hydroxy-5-methyl-cis,cis-muconic semialdehyde (R05295, EC 1.13.11.2). Catalysed by catechol 2,3-dioxygenase: D7D53_08695.
2-Hydroxy-5-methyl-cis,cis-muconate <=> 2-Oxo-5-methyl-cis-muconate (R05389, EC 5.3.2.6). Catalysed by 4-oxalocrotonate tautomerase: D7D53_04575.
2,3-Dihydroxytoluene => 2-Hydroxy-6-keto-2,4-heptadienoate. 2,3-Dihydroxytoluene + Oxygen <=> 2-Hydroxy-6-keto-2,4-heptadienoate (R04089, EC 1.13.11.2). Catalysed by catechol 2,3-dioxygenase: D7D53_08695.
3-Vinylcatechol => 2-Hydroxy-6-oxoocta-2,4,7-trienoate. 3-Vinylcatechol + Oxygen <=> 2-Hydroxy-6-oxoocta-2,4,7-trienoate (R05404, EC 1.13.11.2). Catalysed by catechol 2,3-dioxygenase: D7D53_08695.
1-Hydroxymethylnaphthalene => 1-Naphthaldehyde. 1-Hydroxymethylnaphthalene + NAD+ <=> 1-Naphthaldehyde + NADH + H+ (R06917, EC 1.1.1.1). Catalysed by acetaldehyde dehydrogenase / alcohol dehydrogenase: D7D53_08255; alcohol dehydrogenase, propanol-preferring: adhP (D7D53_07830).
(2-Naphthyl)methanol => 2-Naphthaldehyde. (2-Naphthyl)methanol + NAD+ <=> 2-Naphthaldehyde + NADH + H+ (R06927, EC 1.1.1.1). Catalysed by acetaldehyde dehydrogenase / alcohol dehydrogenase: D7D53_08255; alcohol dehydrogenase, propanol-preferring: adhP.
